A KEGG organism pathway
Organism: Yersinia enterocolitica subsp. palearctica 105.5R(r) (serotype:O:9) (Prokaryotes > Bacteria > Enterobacteria > Yersinia)
Derived from the reference map by orthology, which does not show that the pathway is active here.

Genes:
YE105_C3620: preprotein translocase subunit SecY [K03076]
YE105_C0282: preprotein translocase subunit SecE [K03073]
YE105_C0452: preprotein translocase subunit SecG [K03075]
YE105_C1099: preprotein translocase subunit SecD [K03072]
YE105_C1100: preprotein translocase subunit SecF [K03074]
YE105_C1098: preprotein translocase subunit YajC [K03210]
YE105_C3905: putative inner membrane protein translocase component YidC [K03217]
YE105_C0799: preprotein translocase subunit SecA [K03070; EC 7.4.2.8]
YE105_C0081: preprotein translocase subunit SecB [K03071]
YE105_C0798: SecA regulator SecM [K13301]
YE105_C0672: signal recognition particle protein [K03106; EC 3.6.5.4]
YE105_C0223: cell division protein [K03110]
YE105_C0260: Sec-independent protein translocase protein TatA [K03116]
YE105_C0261: Sec-independent protein translocase protein TatB [K03117]
YE105_C0262: twin-arginine protein translocation system subunit TatC [K03118]
YE105_C1228: twin arginine translocase protein A [K03425]
YE105_C3072: signal peptidase I [K03100; EC 3.4.21.89]
YE105_C0622: lipoprotein signal peptidase [K03101; EC 3.4.23.36]

This pathway is Protein export - Yersinia enterocolitica subsp. palearctica 105.5R(r) (serotype:O:9).
KEGG pathway yep03060
Class: Genetic Information Processing > Folding, sorting and degradation
